Pathway: Glutathione metabolism - Bradyrhizobium sp. SK17
KEGG pathway brk00480
Organism: Bradyrhizobium sp. SK17 (Prokaryotes > Bacteria > Alphaproteobacteria > Bradyrhizobium)
The steps and any description are KEGG's general ones. This genome's genes are matched to them by orthology.
Class: Metabolism > Metabolism of other amino acids

Reactions
gamma-L-Glutamyl-L-cysteine => Glutathione. ATP + gamma-L-Glutamyl-L-cysteine + Glycine <=> ADP + Orthophosphate + Glutathione (R00497, EC 6.3.2.3). Catalysed by glutathione synthase: CWS35_06045.
5-Oxoproline => L-Glutamate. ATP + 5-Oxoproline + 2 H2O <=> ADP + Orthophosphate + L-Glutamate (R00251, EC 3.5.2.9). Catalysed by 5-oxoprolinase (ATP-hydrolysing) subunit A: CWS35_20175, CWS35_24420.
NADPH + Glutathione disulfide => NADP+ + Glutathione. 2 Glutathione + NADP+ <=> Glutathione disulfide + NADPH + H+ (R00115, EC 1.8.1.7). Catalysed by glutathione reductase (NADPH): gor (CWS35_28475).
Glutathione => Glutathione disulfide. Hydrogen peroxide + 2 Glutathione <=> Glutathione disulfide + 2 H2O (R00274, EC 1.11.1.9). Catalysed by glutathione peroxidase: CWS35_22530, CWS35_34240.
Glutathione => Cys-Gly + L-Glutamate. Glutathione + H2O <=> Cys-Gly + L-Glutamate (R00494, EC 3.4.19.13). Catalysed by gamma-glutamyltranspeptidase / glutathione hydrolase: ggt (CWS35_05500), ggt (CWS35_06490), ggt (CWS35_13865), CWS35_17550, CWS35_19925, CWS35_24575, ggt (CWS35_28090), CWS35_34895.
Cys-Gly => Glycine + L-Cysteine. Cys-Gly + H2O <=> L-Cysteine + Glycine (R00899, EC 3.4.11.1). Catalysed by leucyl aminopeptidase: CWS35_02280, CWS35_22320.
Glutathione + L-Amino acid => (5-L-Glutamyl)-L-amino acid + Cys-Gly. Glutathione + L-Amino acid <=> Cys-Gly + (5-L-Glutamyl)-L-amino acid (R01262, EC 2.3.2.2). Catalysed by gamma-glutamyltranspeptidase / glutathione hydrolase: ggt, CWS35_17550, CWS35_19925, CWS35_24575, CWS35_34895.
RX + Glutathione => R-S-Glutathione. RX + Glutathione <=> Halide + R-S-Glutathione (R03522, EC 2.5.1.18). Catalysed by glutathione S-transferase: CWS35_00860, CWS35_01005, CWS35_01050, CWS35_02515, CWS35_03125, CWS35_04995, CWS35_05440, CWS35_05800, CWS35_06465, CWS35_08980, CWS35_09010, CWS35_11390, CWS35_11495, CWS35_11885, CWS35_12485, CWS35_12570, CWS35_14470, CWS35_21415, CWS35_22090, CWS35_23205, CWS35_23540, CWS35_26340, CWS35_30160, CWS35_30605, CWS35_31010, CWS35_34170, CWS35_35490, CWS35_35515.
R-S-Glutathione => R-S-Cysteinylglycine + L-Glutamate. R-S-Glutathione + H2O <=> R-S-Cysteinylglycine + L-Glutamate (R03916, EC 2.3.2.2). Catalysed by gamma-glutamyltranspeptidase / glutathione hydrolase: ggt, CWS35_17550, CWS35_19925, CWS35_24575, CWS35_34895.
R-S-Cysteinylglycine => S-Substituted L-cysteine + Glycine. R-S-Cysteinylglycine + H2O <=> S-Substituted L-cysteine + Glycine (R04951, EC 3.4.11.1). Catalysed by leucyl aminopeptidase: CWS35_02280, CWS35_22320.
Glutathione <=> Cys-Gly + 5-Oxoproline (R11861, EC 4.3.2.7). Catalysed by glutathione-specific gamma-glutamylcyclotransferase: CWS35_01285.
Glutathione => Glutathione disulfide. 2 Glutathione + ROOH <=> Glutathione disulfide + H2O + ROH (R12578, EC 1.11.1.27). Catalysed by glutaredoxin/glutathione-dependent peroxiredoxin: CWS35_10770.
NADP+ => NADPH. Isocitrate + NADP+ <=> 2-Oxoglutarate + CO2 + NADPH + H+ (R00267, EC 1.1.1.42). Catalysed by isocitrate dehydrogenase: CWS35_30775.
NADP+ => NADPH. 6-Phospho-D-gluconate + NADP+ <=> D-Ribulose 5-phosphate + CO2 + NADPH + H+ (R01528, EC 1.1.1.44). Catalysed by 6-phosphogluconate dehydrogenase: gnd (CWS35_34415).
NADP+ => NADPH. beta-D-Glucose 6-phosphate + NADP+ <=> D-Glucono-1,5-lactone 6-phosphate + NADPH + H+ (R02736, EC 1.1.1.363, 1.1.1.49). Catalysed by glucose-6-phosphate 1-dehydrogenase: CWS35_34420.
L-Ornithine => Putrescine. L-Ornithine <=> Putrescine + CO2 (R00670, EC 4.1.1.17). Catalysed by ornithine decarboxylase: CWS35_01200, CWS35_29710.
